blankName (saracardoso/Metabolic_Models): Formation and hydrolysis of cholesterol esters
Organism: Homo sapiens
173 reactions and 4 genes.

1. MAR03538, EC 3.1.1.13
   cholesterol-ester-laur + H2O → cholesterol + H+ + lauric acid  (lysosome)
   Genes: LIPA or CEL
   KEGG R02115; MetaNetX MNXR107315

2. MAR03539, EC 3.1.1.13
   cholesterol-ester-tridec + H2O → cholesterol + H+ + tridecylic acid  (lysosome)
   Genes: LIPA or CEL
   KEGG R02115; MetaNetX MNXR107315

3. MAR03540, EC 3.1.1.13
   cholesterol-ester-myrist + H2O → cholesterol + H+ + myristic acid  (lysosome)
   Genes: LIPA or CEL
   KEGG R02115; MetaNetX MNXR107315

4. MAR03541, EC 3.1.1.13
   cholesterol-ester-9-tetrade + H2O → (9E)-tetradecenoic acid + cholesterol + H+  (lysosome)
   Genes: LIPA or CEL
   KEGG R02115; MetaNetX MNXR107315

5. MAR03542, EC 3.1.1.13
   cholesterol-ester-7-tetrade + H2O → (7Z)-tetradecenoic acid + cholesterol + H+  (lysosome)
   Genes: LIPA or CEL
   KEGG R02115; MetaNetX MNXR107315

6. MAR03543, EC 3.1.1.13
   cholesterol-ester-5-tetra + H2O → cholesterol + H+ + physeteric acid  (lysosome)
   Genes: LIPA or CEL
   KEGG R02115; MetaNetX MNXR107315

7. MAR03544, EC 3.1.1.13
   cholesterol-ester-penta + H2O → cholesterol + H+ + pentadecylic acid  (lysosome)
   Genes: LIPA or CEL
   KEGG R02115; MetaNetX MNXR107315

8. MAR03545, EC 3.1.1.13
   cholesterol-ester-palm + H2O → cholesterol + H+ + palmitate  (lysosome)
   Genes: LIPA or CEL
   Evidence: PMID 11230747, 8112342
   KEGG R02115; MetaNetX MNXR105445, MNXR107315

9. MAR03546, EC 3.1.1.13
   cholesterol-ester-7-hexa + H2O → 7-palmitoleic acid + cholesterol + H+  (lysosome)
   Genes: LIPA or CEL
   KEGG R02115; MetaNetX MNXR107315

10. MAR03547, EC 3.1.1.13
   cholesterol-ester-palmn + H2O → cholesterol + H+ + palmitolate  (lysosome)
   Genes: LIPA or CEL
   KEGG R02115; MetaNetX MNXR105446

11. MAR03548, EC 3.1.1.13
   cholesterol-ester-hepta + H2O → cholesterol + H+ + margaric acid  (lysosome)
   Genes: LIPA or CEL
   KEGG R02115; MetaNetX MNXR107315

12. MAR03549, EC 3.1.1.13
   cholesterol-ester-10-hepta + H2O → (10Z)-heptadecenoic acid + cholesterol + H+  (lysosome)
   Genes: LIPA or CEL
   KEGG R02115; MetaNetX MNXR107315

13. MAR03550, EC 3.1.1.13
   cholesterol-ester-9-heptade + H2O → 9-heptadecylenic acid + cholesterol + H+  (lysosome)
   Genes: LIPA or CEL
   KEGG R02115; MetaNetX MNXR107315

14. MAR03551, EC 3.1.1.13
   cholesterol-ester-stea + H2O → cholesterol + H+ + stearate  (lysosome)
   Genes: LIPA or CEL
   Evidence: PMID 11230747, 8112342
   KEGG R02115; MetaNetX MNXR107315

15. MAR03552, EC 3.1.1.13
   cholesterol-ester-ol + H2O → cholesterol + H+ + oleate  (lysosome)
   Genes: LIPA or CEL
   Evidence: PMID 11230747, 8112342
   KEGG R02115; MetaNetX MNXR105447, MNXR107315

16. MAR03553, EC 3.1.1.13
   cholesterol-ester-13-octade + H2O → (13Z)-octadecenoic acid + cholesterol + H+  (lysosome)
   Genes: LIPA or CEL
   KEGG R02115; MetaNetX MNXR107315

17. MAR03554, EC 3.1.1.13
   cholesterol-ester-cis-vac + H2O → cholesterol + cis-vaccenic acid + H+  (lysosome)
   Genes: LIPA or CEL
   KEGG R02115; MetaNetX MNXR107315

18. MAR03555, EC 3.1.1.13
   cholesterol-ester-9-octa + H2O → cholesterol + elaidate + H+  (lysosome)
   Genes: LIPA or CEL
   KEGG R02115; MetaNetX MNXR107315

19. MAR03556, EC 3.1.1.13
   cholesterol-ester-7-octade + H2O → (7Z)-octadecenoic acid + cholesterol + H+  (lysosome)
   Genes: LIPA or CEL
   KEGG R02115; MetaNetX MNXR107315

20. MAR03557, EC 3.1.1.13
   cholesterol-ester-6,9-octa + H2O → (6Z,9Z)-octadecadienoic acid + cholesterol + H+  (lysosome)
   Genes: LIPA or CEL
   KEGG R02115; MetaNetX MNXR107315

21. MAR03558, EC 3.1.1.13
   cholesterol-ester-nanode + H2O → cholesterol + H+ + nonadecylic acid  (lysosome)
   Genes: LIPA or CEL
   KEGG R02115; MetaNetX MNXR107315

22. MAR03559, EC 3.1.1.13
   cholesterol-ester-eico + H2O → cholesterol + eicosanoate + H+  (lysosome)
   Genes: LIPA or CEL
   KEGG R02115; MetaNetX MNXR107315

23. MAR03560, EC 3.1.1.13
   cholesterol-ester-13-eicose + H2O → (13Z)-eicosenoic acid + cholesterol + H+  (lysosome)
   Genes: LIPA or CEL
   KEGG R02115; MetaNetX MNXR107315

24. MAR03561, EC 3.1.1.13
   cholesterol-ester-11-eico + H2O → cholesterol + cis-gondoic acid + H+  (lysosome)
   Genes: LIPA or CEL
   KEGG R02115; MetaNetX MNXR107315

25. MAR03562, EC 3.1.1.13
   cholesterol-ester-9-eicose + H2O → 9-eicosenoic acid + cholesterol + H+  (lysosome)
   Genes: LIPA or CEL
   KEGG R02115; MetaNetX MNXR107315

26. MAR03563, EC 3.1.1.13
   cholesterol-ester-8,11-eico + H2O → 8,11-eicosadienoic acid + cholesterol + H+  (lysosome)
   Genes: LIPA or CEL
   KEGG R02115; MetaNetX MNXR107315

27. MAR03564, EC 3.1.1.13
   cholesterol-ester-5,8,11-eico + H2O → cholesterol + H+ + mead acid  (lysosome)
   Genes: LIPA or CEL
   KEGG R02115; MetaNetX MNXR107315

28. MAR03565, EC 3.1.1.13
   cholesterol-ester-heneico + H2O → cholesterol + H+ + henicosanoic acid  (lysosome)
   Genes: LIPA or CEL
   KEGG R02115; MetaNetX MNXR107315

29. MAR03566, EC 3.1.1.13
   cholesterol-ester-docosa + H2O → behenic acid + cholesterol + H+  (lysosome)
   Genes: LIPA or CEL
   KEGG R02115; MetaNetX MNXR107315

30. MAR03567, EC 3.1.1.13
   cholesterol-ester-13-docose + H2O → cholesterol + cis-erucic acid + H+  (lysosome)
   Genes: LIPA or CEL
   KEGG R02115; MetaNetX MNXR107315

31. MAR03568, EC 3.1.1.13
   cholesterol-ester-11-docose + H2O → cholesterol + cis-cetoleic acid + H+  (lysosome)
   Genes: LIPA or CEL
   KEGG R02115; MetaNetX MNXR107315

32. MAR03569, EC 3.1.1.13
   cholesterol-ester-trico + H2O → cholesterol + H+ + tricosanoic acid  (lysosome)
   Genes: LIPA or CEL
   KEGG R02115; MetaNetX MNXR107315

33. MAR03570, EC 3.1.1.13
   cholesterol-ester-tetraco + H2O → cholesterol + H+ + lignocerate  (lysosome)
   Genes: LIPA or CEL
   KEGG R02115; MetaNetX MNXR107315

34. MAR03571, EC 3.1.1.13
   cholesterol-ester-15-tetra + H2O → cholesterol + H+ + nervonic acid  (lysosome)
   Genes: LIPA or CEL
   KEGG R02115; MetaNetX MNXR107315

35. MAR03572, EC 3.1.1.13
   cholesterol-ester-hexacosa + H2O → cerotic acid + cholesterol + H+  (lysosome)
   Genes: LIPA or CEL
   KEGG R02115; MetaNetX MNXR107315

36. MAR03573, EC 3.1.1.13
   cholesterol-ester-hexecose + H2O → cholesterol + H+ + ximenic acid  (lysosome)
   Genes: LIPA or CEL
   KEGG R02115; MetaNetX MNXR107315

37. MAR03574, EC 3.1.1.13
   cholesterol-ester-linolen + H2O → cholesterol + H+ + linolenate  (lysosome)
   Genes: LIPA or CEL
   KEGG R02115; MetaNetX MNXR107315

38. MAR03575, EC 3.1.1.13
   cholesterol-ester-6,9,12,15-octa + H2O → cholesterol + H+ + stearidonic acid  (lysosome)
   Genes: LIPA or CEL
   KEGG R02115; MetaNetX MNXR107315

39. MAR03576, EC 3.1.1.13
   cholesterol-ester-8,11,14,17-eico + H2O → cholesterol + H+ + omega-3-arachidonic acid  (lysosome)
   Genes: LIPA or CEL
   KEGG R02115; MetaNetX MNXR107315

40. MAR03577, EC 3.1.1.13
   cholesterol-ester-5,8,11,14,17-eico + H2O → cholesterol + EPA + H+  (lysosome)
   Genes: LIPA or CEL
   KEGG R02115; MetaNetX MNXR107315

41. MAR03578, EC 3.1.1.13
   cholesterol-ester-7,10,13,16,19-docosa + H2O → cholesterol + DPA + H+  (lysosome)
   Genes: LIPA or CEL
   KEGG R02115; MetaNetX MNXR107315

42. MAR03579, EC 3.1.1.13
   cholesterol-ester-9,12,15,18,21-tetra + H2O → (9Z,12Z,15Z,18Z,21Z)-TPA + cholesterol + H+  (lysosome)
   Genes: LIPA or CEL
   KEGG R02115; MetaNetX MNXR107315

43. MAR03580, EC 3.1.1.13
   cholesterol-ester-6,9,12,15,18,21-tetra + H2O → (6Z,9Z,12Z,15Z,18Z,21Z)-THA + cholesterol + H+  (lysosome)
   Genes: LIPA or CEL
   KEGG R02115; MetaNetX MNXR107315

44. MAR03581, EC 3.1.1.13
   cholesterol-ester-4,7,10,13,16,19-doco + H2O → cholesterol + DHA + H+  (lysosome)
   Genes: LIPA or CEL
   KEGG R02115; MetaNetX MNXR107315

45. MAR03582, EC 3.1.1.13
   cholesterol-ester-11,14,17-eico + H2O → (11Z,14Z,17Z)-eicosatrienoic acid + cholesterol + H+  (lysosome)
   Genes: LIPA or CEL
   KEGG R02115; MetaNetX MNXR107315

46. MAR03583, EC 3.1.1.13
   cholesterol-ester-13,16,19-doco + H2O → 13,16,19-docosatrienoic acid + cholesterol + H+  (lysosome)
   Genes: LIPA or CEL
   KEGG R02115; MetaNetX MNXR107315

47. MAR03584, EC 3.1.1.13
   cholesterol-ester-10,13,16,19-docosa + H2O → 10,13,16,19-docosatetraenoic acid + cholesterol + H+  (lysosome)
   Genes: LIPA or CEL
   KEGG R02115; MetaNetX MNXR107315

48. MAR03585, EC 3.1.1.13
   cholesterol-ester-12,15,18,21-tetracosa + H2O → 12,15,18,21-tetracosatetraenoic acid + cholesterol + H+  (lysosome)
   Genes: LIPA or CEL
   KEGG R02115; MetaNetX MNXR107315

49. MAR03586, EC 3.1.1.13
   cholesterol-ester-lin + H2O → cholesterol + H+ + linoleate  (lysosome)
   Genes: LIPA or CEL
   Evidence: PMID 11230747, 8112342
   KEGG R02115; MetaNetX MNXR105448, MNXR107315

50. MAR03587, EC 3.1.1.13
   cholesterol-ester-gamma-lin + H2O → cholesterol + gamma-linolenate + H+  (lysosome)
   Genes: LIPA or CEL
   KEGG R02115; MetaNetX MNXR107315

51. MAR03588, EC 3.1.1.13
   cholesterol-ester-dihomo-gamma + H2O → cholesterol + dihomo-gamma-linolenate + H+  (lysosome)
   Genes: LIPA or CEL
   KEGG R02115; MetaNetX MNXR107315

52. MAR03589, EC 3.1.1.13
   cholesterol-ester-arach + H2O → arachidonate + cholesterol + H+  (lysosome)
   Genes: LIPA or CEL
   Evidence: PMID 11230747, 8112342
   KEGG R02115; MetaNetX MNXR105451, MNXR107315

53. MAR03590, EC 3.1.1.13
   cholesterol-ester-7,10,13,16-docosa + H2O → adrenic acid + cholesterol + H+  (lysosome)
   Genes: LIPA or CEL
   KEGG R02115; MetaNetX MNXR107315

54. MAR03591, EC 3.1.1.13
   cholesterol-ester-9,12,15,18-tetraco + H2O → (9Z,12Z,15Z,18Z)-TTA + cholesterol + H+  (lysosome)
   Genes: LIPA or CEL
   KEGG R02115; MetaNetX MNXR107315

55. MAR03592, EC 3.1.1.13
   cholesterol-ester-6,9,12,15,18-tetraco + H2O → (6Z,9Z,12Z,15Z,18Z)-TPA + cholesterol + H+  (lysosome)
   Genes: LIPA or CEL
   KEGG R02115; MetaNetX MNXR107315

56. MAR03593, EC 3.1.1.13
   cholesterol-ester-4,7,10,13,16-docosa + H2O → (4Z,7Z,10Z,13Z,16Z)-DPA + cholesterol + H+  (lysosome)
   Genes: LIPA or CEL
   KEGG R02115; MetaNetX MNXR107315

57. MAR03594, EC 3.1.1.13
   cholesterol-ester-11,14-eicosa + H2O → (11Z,14Z)-eicosadienoic acid + cholesterol + H+  (lysosome)
   Genes: LIPA or CEL
   KEGG R02115; MetaNetX MNXR107315

58. MAR03595, EC 3.1.1.13
   cholesterol-ester-13,16-docosa + H2O → (13Z,16Z)-docosadienoic acid + cholesterol + H+  (lysosome)
   Genes: LIPA or CEL
   KEGG R02115; MetaNetX MNXR107315

59. MAR03596, EC 3.1.1.13
   cholesterol-ester-10,13,16-docosa + H2O → 10,13,16-docosatriynoic acid + cholesterol + H+  (lysosome)
   Genes: LIPA or CEL
   KEGG R02115; MetaNetX MNXR107315

60. MAR03625, EC 2.3.1.26
   cholesterol + lauroyl-CoA → cholesterol-ester-laur + CoA  (endoplasmic reticulum)
   Genes: SOAT1 or SOAT2
   KEGG R01461; MetaNetX MNXR107008 Closed in the default model.

61. MAR03684, EC 3.1.1.13
   cholesterol-ester-laur + H2O → cholesterol + H+ + lauric acid  (endoplasmic reticulum)
   Genes: LIPA or CEL
   KEGG R02115; MetaNetX MNXR107315 Closed in the default model.

62. MAR03626, EC 2.3.1.26
   cholesterol + tridecanoyl-CoA → cholesterol-ester-tridec + CoA  (endoplasmic reticulum)
   Genes: SOAT1 or SOAT2
   KEGG R01461; MetaNetX MNXR107008 Closed in the default model.

63. MAR03685, EC 3.1.1.13
   cholesterol-ester-tridec + H2O → cholesterol + H+ + tridecylic acid  (endoplasmic reticulum)
   Genes: LIPA or CEL
   KEGG R02115; MetaNetX MNXR107315 Closed in the default model.

64. MAR03627, EC 2.3.1.26
   cholesterol + myristoyl-CoA → cholesterol-ester-myrist + CoA  (endoplasmic reticulum)
   Genes: SOAT1 or SOAT2
   KEGG R01461; MetaNetX MNXR107008 Closed in the default model.

65. MAR03686, EC 3.1.1.13
   cholesterol-ester-myrist + H2O → cholesterol + H+ + myristic acid  (endoplasmic reticulum)
   Genes: LIPA or CEL
   KEGG R02115; MetaNetX MNXR107315 Closed in the default model.

66. MAR03628, EC 2.3.1.26
   (9E)-tetradecenoyl-CoA + cholesterol → cholesterol-ester-9-tetrade + CoA  (endoplasmic reticulum)
   Genes: SOAT1 or SOAT2
   KEGG R01461; MetaNetX MNXR107008 Closed in the default model.

67. MAR03687, EC 3.1.1.13
   cholesterol-ester-9-tetrade + H2O → (9E)-tetradecenoic acid + cholesterol + H+  (endoplasmic reticulum)
   Genes: LIPA or CEL
   KEGG R02115; MetaNetX MNXR107315 Closed in the default model.

68. MAR03629, EC 2.3.1.26
   (7Z)-tetradecenoyl-CoA + cholesterol → cholesterol-ester-7-tetrade + CoA  (endoplasmic reticulum)
   Genes: SOAT1 or SOAT2
   KEGG R01461; MetaNetX MNXR107008 Closed in the default model.

69. MAR03688, EC 3.1.1.13
   cholesterol-ester-7-tetrade + H2O → (7Z)-tetradecenoic acid + cholesterol + H+  (endoplasmic reticulum)
   Genes: LIPA or CEL
   KEGG R02115; MetaNetX MNXR107315 Closed in the default model.

70. MAR03630, EC 2.3.1.26
   5-tetradecenoyl-CoA + cholesterol → cholesterol-ester-5-tetra + CoA  (endoplasmic reticulum)
   Genes: SOAT1 or SOAT2
   KEGG R01461; MetaNetX MNXR107008 Closed in the default model.

71. MAR03689, EC 3.1.1.13
   cholesterol-ester-5-tetra + H2O → cholesterol + H+ + physeteric acid  (endoplasmic reticulum)
   Genes: LIPA or CEL
   KEGG R02115; MetaNetX MNXR107315 Closed in the default model.

72. MAR03631, EC 2.3.1.26
   cholesterol + pentadecanoyl-CoA → cholesterol-ester-penta + CoA  (endoplasmic reticulum)
   Genes: SOAT1 or SOAT2
   KEGG R01461; MetaNetX MNXR107008 Closed in the default model.

73. MAR03690, EC 3.1.1.13
   cholesterol-ester-penta + H2O → cholesterol + H+ + pentadecylic acid  (endoplasmic reticulum)
   Genes: LIPA or CEL
   KEGG R02115; MetaNetX MNXR107315 Closed in the default model.

74. MAR03632, EC 2.3.1.26
   cholesterol + palmitoyl-CoA → cholesterol-ester-palm + CoA  (endoplasmic reticulum)
   Genes: SOAT1 or SOAT2
   Evidence: PMID 2760547, 7822296, 9242919
   KEGG R01461; MetaNetX MNXR105438, MNXR107008 Closed in the default model.

75. MAR03691, EC 3.1.1.13
   cholesterol-ester-palm + H2O → cholesterol + H+ + palmitate  (endoplasmic reticulum)
   Genes: LIPA or CEL
   Evidence: PMID 11230747, 8112342
   KEGG R02115; MetaNetX MNXR105445, MNXR107315 Closed in the default model.

76. MAR03633, EC 2.3.1.26
   7-hexadecenoyl-CoA + cholesterol → cholesterol-ester-7-hexa + CoA  (endoplasmic reticulum)
   Genes: SOAT1 or SOAT2
   KEGG R01461; MetaNetX MNXR107008 Closed in the default model.

77. MAR03692, EC 3.1.1.13
   cholesterol-ester-7-hexa + H2O → 7-palmitoleic acid + cholesterol + H+  (endoplasmic reticulum)
   Genes: LIPA or CEL
   KEGG R02115; MetaNetX MNXR107315 Closed in the default model.

78. MAR03634, EC 2.3.1.26
   cholesterol + palmitoleoyl-CoA → cholesterol-ester-palmn + CoA  (endoplasmic reticulum)
   Genes: SOAT1 or SOAT2
   Evidence: PMID 2760547, 7822296, 9242919
   KEGG R01461; MetaNetX MNXR105439, MNXR107008 Closed in the default model.

79. MAR03693, EC 3.1.1.13
   cholesterol-ester-palmn + H2O → cholesterol + H+ + palmitolate  (endoplasmic reticulum)
   Genes: LIPA or CEL
   Evidence: PMID 11230747, 8112342
   KEGG R02115; MetaNetX MNXR105446, MNXR107315 Closed in the default model.

80. MAR03635, EC 2.3.1.26
   cholesterol + heptadecanoyl-CoA → cholesterol-ester-hepta + CoA  (endoplasmic reticulum)
   Genes: SOAT1 or SOAT2
   KEGG R01461; MetaNetX MNXR107008 Closed in the default model.

81. MAR03694, EC 3.1.1.13
   cholesterol-ester-hepta + H2O → cholesterol + H+ + margaric acid  (endoplasmic reticulum)
   Genes: LIPA or CEL
   KEGG R02115; MetaNetX MNXR107315 Closed in the default model.

82. MAR03636, EC 2.3.1.26
   (10Z)-heptadecenoyl-CoA + cholesterol → cholesterol-ester-10-hepta + CoA  (endoplasmic reticulum)
   Genes: SOAT1 or SOAT2
   KEGG R01461; MetaNetX MNXR107008 Closed in the default model.

83. MAR03695, EC 3.1.1.13
   cholesterol-ester-10-hepta + H2O → (10Z)-heptadecenoic acid + cholesterol + H+  (endoplasmic reticulum)
   Genes: LIPA or CEL
   KEGG R02115; MetaNetX MNXR107315 Closed in the default model.

84. MAR03637, EC 2.3.1.26
   9-heptadecenoyl-CoA + cholesterol → cholesterol-ester-9-heptade + CoA  (endoplasmic reticulum)
   Genes: SOAT1 or SOAT2
   KEGG R01461; MetaNetX MNXR107008 Closed in the default model.

85. MAR03696, EC 3.1.1.13
   cholesterol-ester-9-heptade + H2O → 9-heptadecylenic acid + cholesterol + H+  (endoplasmic reticulum)
   Genes: LIPA or CEL
   KEGG R02115; MetaNetX MNXR107315 Closed in the default model.

86. MAR03638, EC 2.3.1.26
   cholesterol + stearoyl-CoA → cholesterol-ester-stea + CoA  (endoplasmic reticulum)
   Genes: SOAT1 or SOAT2
   Evidence: PMID 2760547, 7822296, 9242919
   KEGG R01461; MetaNetX MNXR107008 Closed in the default model.

87. MAR03697, EC 3.1.1.13
   cholesterol-ester-stea + H2O → cholesterol + H+ + stearate  (endoplasmic reticulum)
   Genes: LIPA or CEL
   Evidence: PMID 11230747, 8112342
   KEGG R02115; MetaNetX MNXR107315 Closed in the default model.

88. MAR03639, EC 2.3.1.26
   (13Z)-octadecenoyl-CoA + cholesterol → cholesterol-ester-13-octade + CoA  (endoplasmic reticulum)
   Genes: SOAT1 or SOAT2
   KEGG R01461; MetaNetX MNXR107008 Closed in the default model.

89. MAR03698, EC 3.1.1.13
   cholesterol-ester-13-octade + H2O → (13Z)-octadecenoic acid + cholesterol + H+  (endoplasmic reticulum)
   Genes: LIPA or CEL
   KEGG R02115; MetaNetX MNXR107315 Closed in the default model.

90. MAR03640, EC 2.3.1.26
   cholesterol + cis-vaccenoyl-CoA → cholesterol-ester-cis-vac + CoA  (endoplasmic reticulum)
   Genes: SOAT1 or SOAT2
   KEGG R01461; MetaNetX MNXR107008 Closed in the default model.

91. MAR03699, EC 3.1.1.13
   cholesterol-ester-cis-vac + H2O → cholesterol + cis-vaccenic acid + H+  (endoplasmic reticulum)
   Genes: LIPA or CEL
   KEGG R02115; MetaNetX MNXR107315 Closed in the default model.

92. MAR03641, EC 2.3.1.26
   cholesterol + oleoyl-CoA → cholesterol-ester-ol + CoA  (endoplasmic reticulum)
   Genes: SOAT1 or SOAT2
   Evidence: PMID 2760547, 7822296, 9242919
   KEGG R01461; MetaNetX MNXR105440, MNXR107008 Closed in the default model.

93. MAR03700, EC 3.1.1.13
   cholesterol-ester-ol + H2O → cholesterol + H+ + oleate  (endoplasmic reticulum)
   Genes: LIPA or CEL
   Evidence: PMID 11230747, 8112342
   KEGG R02115; MetaNetX MNXR105447, MNXR107315 Closed in the default model.

94. MAR03642, EC 2.3.1.26
   (9E)-octadecenoyl-CoA + cholesterol → cholesterol-ester-9-octa + CoA  (endoplasmic reticulum)
   Genes: SOAT1 or SOAT2
   KEGG R01461; MetaNetX MNXR107008 Closed in the default model.

95. MAR03701, EC 3.1.1.13
   cholesterol-ester-9-octa + H2O → cholesterol + elaidate + H+  (endoplasmic reticulum)
   Genes: LIPA or CEL
   KEGG R02115; MetaNetX MNXR107315 Closed in the default model.

96. MAR03643, EC 2.3.1.26
   (7Z)-octadecenoyl-CoA + cholesterol → cholesterol-ester-7-octade + CoA  (endoplasmic reticulum)
   Genes: SOAT1 or SOAT2
   KEGG R01461; MetaNetX MNXR107008 Closed in the default model.

97. MAR03644, EC 2.3.1.26
   (6Z,9Z)-octadecadienoyl-CoA + cholesterol → cholesterol-ester-6,9-octa + CoA  (endoplasmic reticulum)
   Genes: SOAT1 or SOAT2
   KEGG R01461; MetaNetX MNXR107008 Closed in the default model.

98. MAR03703, EC 3.1.1.13
   cholesterol-ester-6,9-octa + H2O → (6Z,9Z)-octadecadienoic acid + cholesterol + H+  (endoplasmic reticulum)
   Genes: LIPA or CEL
   KEGG R02115; MetaNetX MNXR107315 Closed in the default model.

99. MAR03645, EC 2.3.1.26
   cholesterol + nonadecanoyl-CoA → cholesterol-ester-nanode + CoA  (endoplasmic reticulum)
   Genes: SOAT1 or SOAT2
   KEGG R01461; MetaNetX MNXR107008 Closed in the default model.

100. MAR03704, EC 3.1.1.13
   cholesterol-ester-nanode + H2O → cholesterol + H+ + nonadecylic acid  (endoplasmic reticulum)
   Genes: LIPA or CEL
   KEGG R02115; MetaNetX MNXR107315 Closed in the default model.

101. MAR03646, EC 2.3.1.26
   cholesterol + eicosanoyl-CoA → cholesterol-ester-eico + CoA  (endoplasmic reticulum)
   Genes: SOAT1 or SOAT2
   KEGG R01461; MetaNetX MNXR107008 Closed in the default model.

102. MAR03705, EC 3.1.1.13
   cholesterol-ester-eico + H2O → cholesterol + eicosanoate + H+  (endoplasmic reticulum)
   Genes: LIPA or CEL
   KEGG R02115; MetaNetX MNXR107315 Closed in the default model.

103. MAR03647, EC 2.3.1.26
   (13Z)-eicosenoyl-CoA + cholesterol → cholesterol-ester-13-eicose + CoA  (endoplasmic reticulum)
   Genes: SOAT1 or SOAT2
   KEGG R01461; MetaNetX MNXR107008 Closed in the default model.

104. MAR03706, EC 3.1.1.13
   cholesterol-ester-13-eicose + H2O → (13Z)-eicosenoic acid + cholesterol + H+  (endoplasmic reticulum)
   Genes: LIPA or CEL
   KEGG R02115; MetaNetX MNXR107315 Closed in the default model.

105. MAR03648, EC 2.3.1.26
   (11Z)-eicosenoyl-CoA + cholesterol → cholesterol-ester-11-eico + CoA  (endoplasmic reticulum)
   Genes: SOAT1 or SOAT2
   KEGG R01461; MetaNetX MNXR107008 Closed in the default model.

106. MAR03707, EC 3.1.1.13
   cholesterol-ester-11-eico + H2O → cholesterol + cis-gondoic acid + H+  (endoplasmic reticulum)
   Genes: LIPA or CEL
   KEGG R02115; MetaNetX MNXR107315 Closed in the default model.

107. MAR03649, EC 2.3.1.26
   9-eicosenoyl-CoA + cholesterol → cholesterol-ester-9-eicose + CoA  (endoplasmic reticulum)
   Genes: SOAT1 or SOAT2
   KEGG R01461; MetaNetX MNXR107008 Closed in the default model.

108. MAR03708, EC 3.1.1.13
   cholesterol-ester-9-eicose + H2O → 9-eicosenoic acid + cholesterol + H+  (endoplasmic reticulum)
   Genes: LIPA or CEL
   KEGG R02115; MetaNetX MNXR107315 Closed in the default model.

109. MAR03650, EC 2.3.1.26
   (8Z,11Z)-eicosadienoyl-CoA + cholesterol → cholesterol-ester-8,11-eico + CoA  (endoplasmic reticulum)
   Genes: SOAT1 or SOAT2
   KEGG R01461; MetaNetX MNXR107008 Closed in the default model.

110. MAR03709, EC 3.1.1.13
   cholesterol-ester-8,11-eico + H2O → 8,11-eicosadienoic acid + cholesterol + H+  (endoplasmic reticulum)
   Genes: LIPA or CEL
   KEGG R02115; MetaNetX MNXR107315 Closed in the default model.

111. MAR03651, EC 2.3.1.26
   (5Z,8Z,11Z)-eicosatrienoyl-CoA + cholesterol → cholesterol-ester-5,8,11-eico + CoA  (endoplasmic reticulum)
   Genes: SOAT1 or SOAT2
   KEGG R01461; MetaNetX MNXR107008 Closed in the default model.

112. MAR03710, EC 3.1.1.13
   cholesterol-ester-5,8,11-eico + H2O → cholesterol + H+ + mead acid  (endoplasmic reticulum)
   Genes: LIPA or CEL
   KEGG R02115; MetaNetX MNXR107315 Closed in the default model.

113. MAR03652, EC 2.3.1.26
   cholesterol + heneicosanoyl-CoA → cholesterol-ester-heneico + CoA  (endoplasmic reticulum)
   Genes: SOAT1 or SOAT2
   KEGG R01461; MetaNetX MNXR107008 Closed in the default model.

114. MAR03711, EC 3.1.1.13
   cholesterol-ester-heneico + H2O → cholesterol + H+ + henicosanoic acid  (endoplasmic reticulum)
   Genes: LIPA or CEL
   KEGG R02115; MetaNetX MNXR107315 Closed in the default model.

115. MAR03653, EC 2.3.1.26
   cholesterol + docosanoyl-CoA → cholesterol-ester-docosa + CoA  (endoplasmic reticulum)
   Genes: SOAT1 or SOAT2
   KEGG R01461; MetaNetX MNXR107008 Closed in the default model.

116. MAR03712, EC 3.1.1.13
   cholesterol-ester-docosa + H2O → behenic acid + cholesterol + H+  (endoplasmic reticulum)
   Genes: LIPA or CEL
   KEGG R02115; MetaNetX MNXR107315 Closed in the default model.

117. MAR03654, EC 2.3.1.26
   (13Z)-docosenoyl-CoA + cholesterol → cholesterol-ester-13-docose + CoA  (endoplasmic reticulum)
   Genes: SOAT1 or SOAT2
   KEGG R01461; MetaNetX MNXR107008 Closed in the default model.

118. MAR03713, EC 3.1.1.13
   cholesterol-ester-13-docose + H2O → cholesterol + cis-erucic acid + H+  (endoplasmic reticulum)
   Genes: LIPA or CEL
   KEGG R02115; MetaNetX MNXR107315 Closed in the default model.

119. MAR03655, EC 2.3.1.26
   (11Z)-docosenoyl-CoA + cholesterol → cholesterol-ester-11-docose + CoA  (endoplasmic reticulum)
   Genes: SOAT1 or SOAT2
   KEGG R01461; MetaNetX MNXR107008 Closed in the default model.

120. MAR03714, EC 3.1.1.13
   cholesterol-ester-11-docose + H2O → cholesterol + cis-cetoleic acid + H+  (endoplasmic reticulum)
   Genes: LIPA or CEL
   KEGG R02115; MetaNetX MNXR107315 Closed in the default model.

121. MAR03656, EC 2.3.1.26
   cholesterol + tricosanoyl-CoA → cholesterol-ester-trico + CoA  (endoplasmic reticulum)
   Genes: SOAT1 or SOAT2
   KEGG R01461; MetaNetX MNXR107008 Closed in the default model.

122. MAR03715, EC 3.1.1.13
   cholesterol-ester-trico + H2O → cholesterol + H+ + tricosanoic acid  (endoplasmic reticulum)
   Genes: LIPA or CEL
   KEGG R02115; MetaNetX MNXR107315 Closed in the default model.

123. MAR03657, EC 2.3.1.26
   cholesterol + tetracosanoyl-CoA → cholesterol-ester-tetraco + CoA  (endoplasmic reticulum)
   Genes: SOAT1 or SOAT2
   KEGG R01461; MetaNetX MNXR107008 Closed in the default model.

124. MAR03716, EC 3.1.1.13
   cholesterol-ester-tetraco + H2O → cholesterol + H+ + lignocerate  (endoplasmic reticulum)
   Genes: LIPA or CEL
   KEGG R02115; MetaNetX MNXR107315 Closed in the default model.

125. MAR03658, EC 2.3.1.26
   (15Z)-tetracosenoyl-CoA + cholesterol → cholesterol-ester-15-tetra + CoA  (endoplasmic reticulum)
   Genes: SOAT1 or SOAT2
   KEGG R01461; MetaNetX MNXR107008 Closed in the default model.

126. MAR03717, EC 3.1.1.13
   cholesterol-ester-15-tetra + H2O → cholesterol + H+ + nervonic acid  (endoplasmic reticulum)
   Genes: LIPA or CEL
   KEGG R02115; MetaNetX MNXR107315 Closed in the default model.

127. MAR03659, EC 2.3.1.26
   cholesterol + hexacosanoyl-CoA → cholesterol-ester-hexacosa + CoA  (endoplasmic reticulum)
   Genes: SOAT1 or SOAT2
   KEGG R01461; MetaNetX MNXR107008 Closed in the default model.

128. MAR03718, EC 3.1.1.13
   cholesterol-ester-hexacosa + H2O → cerotic acid + cholesterol + H+  (endoplasmic reticulum)
   Genes: LIPA or CEL
   KEGG R02115; MetaNetX MNXR107315 Closed in the default model.

129. MAR03660, EC 2.3.1.26
   cholesterol + hexacosenoyl-CoA → cholesterol-ester-hexecose + CoA  (endoplasmic reticulum)
   Genes: SOAT1 or SOAT2
   KEGG R01461; MetaNetX MNXR107008 Closed in the default model.

130. MAR03719, EC 3.1.1.13
   cholesterol-ester-hexecose + H2O → cholesterol + H+ + ximenic acid  (endoplasmic reticulum)
   Genes: LIPA or CEL
   KEGG R02115; MetaNetX MNXR107315 Closed in the default model.

131. MAR03661, EC 2.3.1.26
   cholesterol + linolenoyl-CoA → cholesterol-ester-linolen + CoA  (endoplasmic reticulum)
   Genes: SOAT1 or SOAT2
   Evidence: PMID 2760547, 7822296, 9242919
   KEGG R01461; MetaNetX MNXR105442, MNXR107008 Closed in the default model.

132. MAR03720, EC 3.1.1.13
   cholesterol-ester-linolen + H2O → cholesterol + H+ + linolenate  (endoplasmic reticulum)
   Genes: LIPA or CEL
   Evidence: PMID 11230747, 8112342
   KEGG R02115; MetaNetX MNXR105449, MNXR107315 Closed in the default model.

133. MAR03662, EC 2.3.1.26
   (6Z,9Z,12Z,15Z)-octadecatetraenoyl-CoA + cholesterol → cholesterol-ester-6,9,12,15-octa + CoA  (endoplasmic reticulum)
   Genes: SOAT1 or SOAT2
   KEGG R01461; MetaNetX MNXR107008 Closed in the default model.

134. MAR03721, EC 3.1.1.13
   cholesterol-ester-6,9,12,15-octa + H2O → cholesterol + H+ + stearidonic acid  (endoplasmic reticulum)
   Genes: LIPA or CEL
   KEGG R02115; MetaNetX MNXR107315 Closed in the default model.

135. MAR03663, EC 2.3.1.26
   (8Z,11Z,14Z,17Z)-eicosatetraenoyl-CoA + cholesterol → cholesterol-ester-8,11,14,17-eico + CoA  (endoplasmic reticulum)
   Genes: SOAT1 or SOAT2
   KEGG R01461; MetaNetX MNXR107008 Closed in the default model.

136. MAR03722, EC 3.1.1.13
   cholesterol-ester-8,11,14,17-eico + H2O → cholesterol + H+ + omega-3-arachidonic acid  (endoplasmic reticulum)
   Genes: LIPA or CEL
   KEGG R02115; MetaNetX MNXR107315 Closed in the default model.

137. MAR03664, EC 2.3.1.26
   (5Z,8Z,11Z,14Z,17Z)-eicosapentaenoyl-CoA + cholesterol → cholesterol-ester-5,8,11,14,17-eico + CoA  (endoplasmic reticulum)
   Genes: SOAT1 or SOAT2
   KEGG R01461; MetaNetX MNXR107008 Closed in the default model.

138. MAR03723, EC 3.1.1.13
   cholesterol-ester-5,8,11,14,17-eico + H2O → cholesterol + EPA + H+  (endoplasmic reticulum)
   Genes: LIPA or CEL
   KEGG R02115; MetaNetX MNXR107315 Closed in the default model.

139. MAR03665, EC 2.3.1.26
   (7Z,10Z,13Z,16Z,19Z)-docosapentaenoyl-CoA + cholesterol → cholesterol-ester-7,10,13,16,19-docosa + CoA  (endoplasmic reticulum)
   Genes: SOAT1 or SOAT2
   KEGG R01461; MetaNetX MNXR107008 Closed in the default model.

140. MAR03724, EC 3.1.1.13
   cholesterol-ester-7,10,13,16,19-docosa + H2O → cholesterol + DPA + H+  (endoplasmic reticulum)
   Genes: LIPA or CEL
   KEGG R02115; MetaNetX MNXR107315 Closed in the default model.

141. MAR03666, EC 2.3.1.26
   (9Z,12Z,15Z,18Z,21Z)-tetracosapentaenoyl-CoA + cholesterol → cholesterol-ester-9,12,15,18,21-tetra + CoA  (endoplasmic reticulum)
   Genes: SOAT1 or SOAT2
   KEGG R01461; MetaNetX MNXR107008 Closed in the default model.

142. MAR03725, EC 3.1.1.13
   cholesterol-ester-9,12,15,18,21-tetra + H2O → (9Z,12Z,15Z,18Z,21Z)-TPA + cholesterol + H+  (endoplasmic reticulum)
   Genes: LIPA or CEL
   KEGG R02115; MetaNetX MNXR107315 Closed in the default model.

143. MAR03667, EC 2.3.1.26
   (6Z,9Z,12Z,15Z,18Z,21Z)-tetracosahexaenoyl-CoA + cholesterol → cholesterol-ester-6,9,12,15,18,21-tetra + CoA  (endoplasmic reticulum)
   Genes: SOAT1 or SOAT2
   KEGG R01461; MetaNetX MNXR107008 Closed in the default model.

144. MAR03726, EC 3.1.1.13
   cholesterol-ester-6,9,12,15,18,21-tetra + H2O → (6Z,9Z,12Z,15Z,18Z,21Z)-THA + cholesterol + H+  (endoplasmic reticulum)
   Genes: LIPA or CEL
   KEGG R02115; MetaNetX MNXR107315 Closed in the default model.

145. MAR03668, EC 2.3.1.26
   (4Z,7Z,10Z,13Z,16Z,19Z)-docosahexaenoyl-CoA + cholesterol → cholesterol-ester-4,7,10,13,16,19-doco + CoA  (endoplasmic reticulum)
   Genes: SOAT1 or SOAT2
   KEGG R01461; MetaNetX MNXR107008 Closed in the default model.

146. MAR03727, EC 3.1.1.13
   cholesterol-ester-4,7,10,13,16,19-doco + H2O → cholesterol + DHA + H+  (endoplasmic reticulum)
   Genes: LIPA or CEL
   KEGG R02115; MetaNetX MNXR107315 Closed in the default model.

147. MAR03669, EC 2.3.1.26
   (11Z,14Z,17Z)-eicosatrienoyl-CoA + cholesterol → cholesterol-ester-11,14,17-eico + CoA  (endoplasmic reticulum)
   Genes: SOAT1 or SOAT2
   KEGG R01461; MetaNetX MNXR107008 Closed in the default model.

148. MAR03728, EC 3.1.1.13
   cholesterol-ester-11,14,17-eico + H2O → (11Z,14Z,17Z)-eicosatrienoic acid + cholesterol + H+  (endoplasmic reticulum)
   Genes: LIPA or CEL
   KEGG R02115; MetaNetX MNXR107315 Closed in the default model.

149. MAR03670, EC 2.3.1.26
   13,16,19-docosatrienoyl-CoA + cholesterol → cholesterol-ester-13,16,19-doco + CoA  (endoplasmic reticulum)
   Genes: SOAT1 or SOAT2
   KEGG R01461; MetaNetX MNXR107008 Closed in the default model.

150. MAR03729, EC 3.1.1.13
   cholesterol-ester-13,16,19-doco + H2O → 13,16,19-docosatrienoic acid + cholesterol + H+  (endoplasmic reticulum)
   Genes: LIPA or CEL
   KEGG R02115; MetaNetX MNXR107315 Closed in the default model.

151. MAR03671, EC 2.3.1.26
   10,13,16,19-docosatetraenoyl-CoA + cholesterol → cholesterol-ester-10,13,16,19-docosa + CoA  (endoplasmic reticulum)
   Genes: SOAT1 or SOAT2
   KEGG R01461; MetaNetX MNXR107008 Closed in the default model.

152. MAR03672, EC 2.3.1.26
   12,15,18,21-tetracosatetraenoyl-CoA + cholesterol → cholesterol-ester-12,15,18,21-tetracosa + CoA  (endoplasmic reticulum)
   Genes: SOAT1 or SOAT2
   KEGG R01461; MetaNetX MNXR107008 Closed in the default model.

153. MAR03673, EC 2.3.1.26
   cholesterol + linoleoyl-CoA → cholesterol-ester-lin + CoA  (endoplasmic reticulum)
   Genes: SOAT1 or SOAT2
   Evidence: PMID 2760547, 7822296, 9242919
   KEGG R01461; MetaNetX MNXR105441, MNXR107008 Closed in the default model.

154. MAR03732, EC 3.1.1.13
   cholesterol-ester-lin + H2O → cholesterol + H+ + linoleate  (endoplasmic reticulum)
   Genes: LIPA or CEL
   Evidence: PMID 11230747, 8112342
   KEGG R02115; MetaNetX MNXR105448, MNXR107315 Closed in the default model.

155. MAR03674, EC 2.3.1.26
   cholesterol + gamma-linolenoyl-CoA → cholesterol-ester-gamma-lin + CoA  (endoplasmic reticulum)
   Genes: SOAT1 or SOAT2
   Evidence: PMID 2760547, 7822296, 9242919
   KEGG R01461; MetaNetX MNXR105443, MNXR107008 Closed in the default model.

156. MAR03733, EC 3.1.1.13
   cholesterol-ester-gamma-lin + H2O → cholesterol + gamma-linolenate + H+  (endoplasmic reticulum)
   Genes: LIPA or CEL
   Evidence: PMID 11230747, 8112342
   KEGG R02115; MetaNetX MNXR105450, MNXR107315 Closed in the default model.

157. MAR03675, EC 2.3.1.26
   cholesterol + dihomo-gamma-linolenoyl-CoA → cholesterol-ester-dihomo-gamma + CoA  (endoplasmic reticulum)
   Genes: SOAT1 or SOAT2
   KEGG R01461; MetaNetX MNXR107008 Closed in the default model.

158. MAR03734, EC 3.1.1.13
   cholesterol-ester-dihomo-gamma + H2O → cholesterol + dihomo-gamma-linolenate + H+  (endoplasmic reticulum)
   Genes: LIPA or CEL
   KEGG R02115; MetaNetX MNXR107315 Closed in the default model.

159. MAR03676, EC 2.3.1.26
   arachidonyl-CoA + cholesterol → cholesterol-ester-arach + CoA  (endoplasmic reticulum)
   Genes: SOAT1 or SOAT2
   Evidence: PMID 2760547, 7822296, 9242919
   KEGG R01461; MetaNetX MNXR105444, MNXR107008 Closed in the default model.

160. MAR03735, EC 3.1.1.13
   cholesterol-ester-arach + H2O → arachidonate + cholesterol + H+  (endoplasmic reticulum)
   Genes: LIPA or CEL
   Evidence: PMID 11230747, 8112342
   KEGG R02115; MetaNetX MNXR105451, MNXR107315 Closed in the default model.

161. MAR03677, EC 2.3.1.26
   (7Z,10Z,13Z,16Z)-docosatetraenoyl-CoA + cholesterol → cholesterol-ester-7,10,13,16-docosa + CoA  (endoplasmic reticulum)
   Genes: SOAT1 or SOAT2
   KEGG R01461; MetaNetX MNXR107008 Closed in the default model.

162. MAR03736, EC 3.1.1.13
   cholesterol-ester-7,10,13,16-docosa + H2O → adrenic acid + cholesterol + H+  (endoplasmic reticulum)
   Genes: LIPA or CEL
   KEGG R02115; MetaNetX MNXR107315 Closed in the default model.

163. MAR03678, EC 2.3.1.26
   (9Z,12Z,15Z,18Z)-tetracosatetraenoyl-CoA + cholesterol → cholesterol-ester-9,12,15,18-tetraco + CoA  (endoplasmic reticulum)
   Genes: SOAT1 or SOAT2
   KEGG R01461; MetaNetX MNXR107008 Closed in the default model.

164. MAR03737, EC 3.1.1.13
   cholesterol-ester-9,12,15,18-tetraco + H2O → (9Z,12Z,15Z,18Z)-TTA + cholesterol + H+  (endoplasmic reticulum)
   Genes: LIPA or CEL
   KEGG R02115; MetaNetX MNXR107315 Closed in the default model.

165. MAR03679, EC 2.3.1.26
   (6Z,9Z,12Z,15Z,18Z)-tetracosapentaenoyl-CoA + cholesterol → cholesterol-ester-6,9,12,15,18-tetraco + CoA  (endoplasmic reticulum)
   Genes: SOAT1 or SOAT2
   KEGG R01461; MetaNetX MNXR107008 Closed in the default model.

166. MAR03738, EC 3.1.1.13
   cholesterol-ester-6,9,12,15,18-tetraco + H2O → (6Z,9Z,12Z,15Z,18Z)-TPA + cholesterol + H+  (endoplasmic reticulum)
   Genes: LIPA or CEL
   KEGG R02115; MetaNetX MNXR107315 Closed in the default model.

167. MAR03680, EC 2.3.1.26
   (4Z,7Z,10Z,13Z,16Z)-docosapentaenoyl-CoA + cholesterol → cholesterol-ester-4,7,10,13,16-docosa + CoA  (endoplasmic reticulum)
   Genes: SOAT1 or SOAT2
   KEGG R01461; MetaNetX MNXR107008 Closed in the default model.

168. MAR03739, EC 3.1.1.13
   cholesterol-ester-4,7,10,13,16-docosa + H2O → (4Z,7Z,10Z,13Z,16Z)-DPA + cholesterol + H+  (endoplasmic reticulum)
   Genes: LIPA or CEL
   KEGG R02115; MetaNetX MNXR107315 Closed in the default model.

169. MAR03681, EC 2.3.1.26
   (11Z,14Z)-eicosadienoyl-CoA + cholesterol → cholesterol-ester-11,14-eicosa + CoA  (endoplasmic reticulum)
   Genes: SOAT1 or SOAT2
   KEGG R01461; MetaNetX MNXR107008 Closed in the default model.

170. MAR03740, EC 3.1.1.13
   cholesterol-ester-11,14-eicosa + H2O → (11Z,14Z)-eicosadienoic acid + cholesterol + H+  (endoplasmic reticulum)
   Genes: LIPA or CEL
   KEGG R02115; MetaNetX MNXR107315 Closed in the default model.

171. MAR03682, EC 2.3.1.26
   (13Z,16Z)-docosadienoyl-CoA + cholesterol → cholesterol-ester-13,16-docosa + CoA  (endoplasmic reticulum)
   Genes: SOAT1 or SOAT2
   KEGG R01461; MetaNetX MNXR107008 Closed in the default model.

172. MAR03741, EC 3.1.1.13
   cholesterol-ester-13,16-docosa + H2O → (13Z,16Z)-docosadienoic acid + cholesterol + H+  (endoplasmic reticulum)
   Genes: LIPA or CEL
   KEGG R02115; MetaNetX MNXR107315 Closed in the default model.

173. MAR03683, EC 2.3.1.26
   10,13,16-docosatrienoyl-CoA + cholesterol → cholesterol-ester-10,13,16-docosa + CoA  (endoplasmic reticulum)
   Genes: SOAT1 or SOAT2
   KEGG R01461; MetaNetX MNXR107008 Closed in the default model.

Genes: LIPA, CEL, SOAT1, SOAT2